Pathway: Biosynthesis of amino acids - Nosocomiicoccus massiliensis
KEGG pathway nmy01230
Organism: Nosocomiicoccus massiliensis (Prokaryotes > Bacteria > Bacilli > Nosocomiicoccus)
The steps and any description are KEGG's general ones. This genome's genes are matched to them by orthology.
Class: Pathway map

This map presents a modular architecture of the biosynthesis pathways of twenty amino acids, which may be viewed as consisting of the core part and its extensions. The core part is the KEGG module for conversion of three-carbon compounds from glyceraldehyde-3P to pyruvate, together with the pathways around serine and glycine. This KEGG module is the most conserved one in the KEGG MODULE database and is found in almost all the completely sequenced genomes. The extensions are the pathways containing the reaction modules RM001, RM033, RM032, and RM002 for biosynthesis of branched-chain amino acids (left) and basic amino acids (bottom), and the pathways for biosynthesis of histidine and aromatic amino acids (top right). It is interesting to note that the so-called essential amino acids that cannot be synthesized in human and other organisms generally appear in these extensions. Furthermore, the bottom extension of basic amino acids appears to be most divergent containing multiple pathways for lysine biosynthesis and multiple gene sets for arginine biosynthesis.

Lysine biosynthesis, DAP dehydrogenase pathway, aspartate => lysine (module M00526, complete in this genome)
1. L-Aspartate => 4-Phospho-L-aspartate. ATP + L-Aspartate <=> ADP + 4-Phospho-L-aspartate (R00480, EC 2.7.2.4). Catalysed by aspartate kinase: CJ229_003565.
2. 4-Phospho-L-aspartate => L-Aspartate 4-semialdehyde. L-Aspartate 4-semialdehyde + Orthophosphate + NADP+ <=> 4-Phospho-L-aspartate + NADPH + H+ (R02291, EC 1.2.1.11). Catalysed by aspartate-semialdehyde dehydrogenase: CJ229_003570.
3. L-Aspartate 4-semialdehyde => (2S,4S)-4-Hydroxy-2,3,4,5-tetrahydrodipicolinate. L-Aspartate 4-semialdehyde + Pyruvate <=> (2S,4S)-4-Hydroxy-2,3,4,5-tetrahydrodipicolinate + H2O (R10147, EC 4.3.3.7). Catalysed by 4-hydroxy-tetrahydrodipicolinate synthase: dapA (CJ229_003575).
4. (2S,4S)-4-Hydroxy-2,3,4,5-tetrahydrodipicolinate => 2,3,4,5-Tetrahydrodipicolinate. 2,3,4,5-Tetrahydrodipicolinate + NAD+ + H2O <=> (2S,4S)-4-Hydroxy-2,3,4,5-tetrahydrodipicolinate + NADH + H+ (R04198, EC 1.17.1.8). Catalysed by 4-hydroxy-tetrahydrodipicolinate reductase: dapB (CJ229_003580). Alternatively: 2,3,4,5-Tetrahydrodipicolinate + NADP+ + H2O <=> (2S,4S)-4-Hydroxy-2,3,4,5-tetrahydrodipicolinate + NADPH + H+ (R04199, EC 1.17.1.8). Catalysed by 4-hydroxy-tetrahydrodipicolinate reductase: dapB.
5. 2,3,4,5-Tetrahydrodipicolinate => L-2-Amino-6-oxoheptanedioate. L-2-Amino-6-oxoheptanedioate <=> 2,3,4,5-Tetrahydrodipicolinate + H2O (R04336). Non-enzymatic.
6. L-2-Amino-6-oxoheptanedioate => meso-2,6-Diaminoheptanedioate. meso-2,6-Diaminoheptanedioate + NADP+ + H2O <=> L-2-Amino-6-oxoheptanedioate + Ammonia + NADPH + H+ (R02755, EC 1.4.1.16). Catalysed by diaminopimelate dehydrogenase: CJ229_003585.
7. meso-2,6-Diaminoheptanedioate => L-Lysine. meso-2,6-Diaminoheptanedioate <=> L-Lysine + CO2 (R00451, EC 4.1.1.20). Catalysed by diaminopimelate decarboxylase: lysA (CJ229_003560).

Shikimate pathway, phosphoenolpyruvate + erythrose-4P => chorismate (module M00022, complete in this genome)
1. Phosphoenolpyruvate + D-Erythrose 4-phosphate => 2-Dehydro-3-deoxy-D-arabino-heptonate 7-phosphate. Phosphoenolpyruvate + D-Erythrose 4-phosphate + H2O <=> 2-Dehydro-3-deoxy-D-arabino-heptonate 7-phosphate + Orthophosphate (R01826, EC 2.5.1.54). Catalysed by 3-deoxy-7-phosphoheptulonate synthase: aroF (CJ229_006535).
2. 2-Dehydro-3-deoxy-D-arabino-heptonate 7-phosphate => 3-Dehydroquinate. 2-Dehydro-3-deoxy-D-arabino-heptonate 7-phosphate <=> 3-Dehydroquinate + Orthophosphate (R03083, EC 4.2.3.4). Catalysed by 3-dehydroquinate synthase: CJ229_001975.
3. 3-Dehydroquinate => 3-Dehydroshikimate. 3-Dehydroquinate <=> 3-Dehydroshikimate + H2O (R03084, EC 4.2.1.10). Catalysed by 3-dehydroquinate dehydratase I: aroD (CJ229_008085).
4. 3-Dehydroshikimate => Shikimate. Shikimate + NADP+ <=> 3-Dehydroshikimate + NADPH + H+ (R02413, EC 1.1.1.25). Catalysed by shikimate dehydrogenase: aroE (CJ229_001340).
5. Shikimate => Shikimate 3-phosphate. ATP + Shikimate <=> ADP + Shikimate 3-phosphate (R02412, EC 2.7.1.71). Catalysed by shikimate kinase: CJ229_001680.
6. Shikimate 3-phosphate => 5-O-(1-Carboxyvinyl)-3-phosphoshikimate. Phosphoenolpyruvate + Shikimate 3-phosphate <=> Orthophosphate + 5-O-(1-Carboxyvinyl)-3-phosphoshikimate (R03460, EC 2.5.1.19). Catalysed by 3-phosphoshikimate 1-carboxyvinyltransferase: aroA (CJ229_001980).
7. 5-O-(1-Carboxyvinyl)-3-phosphoshikimate => Chorismate. 5-O-(1-Carboxyvinyl)-3-phosphoshikimate <=> Chorismate + Orthophosphate (R01714, EC 4.2.3.5). Catalysed by chorismate synthase: aroC (CJ229_001970).

Glycolysis, core module involving three-carbon compounds (module M00002, complete in this genome)
1. Glycerone phosphate <=> D-Glyceraldehyde 3-phosphate. D-Glyceraldehyde 3-phosphate <=> Glycerone phosphate (R01015, EC 5.3.1.1). Catalysed by triosephosphate isomerase (TIM): tpiA (CJ229_007970).
2. D-Glyceraldehyde 3-phosphate <=> 3-Phospho-D-glyceroyl phosphate. D-Glyceraldehyde 3-phosphate + Orthophosphate + NAD+ <=> 3-Phospho-D-glyceroyl phosphate + NADH + H+ (R01061, EC 1.2.1.59). Catalysed by glyceraldehyde-3-phosphate dehydrogenase (NAD(P)+) (phosphorylating): gap (CJ229_002585). Alternatively: D-Glyceraldehyde 3-phosphate + Orthophosphate + NADP+ <=> 3-Phospho-D-glyceroyl phosphate + NADPH + H+ (R01063, EC 1.2.1.59). Catalysed by glyceraldehyde-3-phosphate dehydrogenase (NAD(P)+) (phosphorylating): gap.
3. 3-Phospho-D-glyceroyl phosphate <=> 3-Phospho-D-glycerate. ATP + 3-Phospho-D-glycerate <=> ADP + 3-Phospho-D-glyceroyl phosphate (R01512, EC 2.7.2.3). Catalysed by phosphoglycerate kinase: CJ229_007965.
4. 3-Phospho-D-glycerate <=> 2-Phospho-D-glycerate. 2-Phospho-D-glycerate <=> 3-Phospho-D-glycerate (R01518, EC 5.4.2.12). Catalysed by 2,3-bisphosphoglycerate-independent phosphoglycerate mutase: gpmI (CJ229_007975).
5. 2-Phospho-D-glycerate <=> Phosphoenolpyruvate. 2-Phospho-D-glycerate <=> Phosphoenolpyruvate + H2O (R00658, EC 4.2.1.11). Catalysed by enolase 1/2/3: eno (CJ229_007980).
6. Phosphoenolpyruvate => Pyruvate. ATP + Pyruvate <=> ADP + Phosphoenolpyruvate (R00200, EC 2.7.1.40). Catalysed by pyruvate kinase: pyk (CJ229_002635).

Pentose phosphate pathway, non-oxidative phase, fructose-6P => ribose-5P (module M00007, complete in this genome)
1. D-Fructose 6-phosphate + D-Glyceraldehyde 3-phosphate <=> D-Erythrose 4-phosphate + D-Xylulose 5-phosphate (R01067, EC 2.2.1.1). Catalysed by transketolase: tkt (CJ229_001030).
2. D-Erythrose 4-phosphate + D-Fructose 6-phosphate <=> Sedoheptulose 7-phosphate + D-Glyceraldehyde 3-phosphate. Sedoheptulose 7-phosphate + D-Glyceraldehyde 3-phosphate <=> D-Erythrose 4-phosphate + D-Fructose 6-phosphate (R08575, EC 2.2.1.2). Catalysed by transaldolase: fsa (CJ229_004755).
3. Sedoheptulose 7-phosphate + D-Glyceraldehyde 3-phosphate <=> D-Ribose 5-phosphate + D-Xylulose 5-phosphate (R01641, EC 2.2.1.1). Catalysed by transketolase: tkt.
4. D-Xylulose 5-phosphate <=> D-Ribulose 5-phosphate. D-Ribulose 5-phosphate <=> D-Xylulose 5-phosphate (R01529, EC 5.1.3.1). Catalysed by ribulose-phosphate 3-epimerase: rpe (CJ229_000385).
5. D-Ribulose 5-phosphate <=> D-Ribose 5-phosphate. D-Ribose 5-phosphate <=> D-Ribulose 5-phosphate (R01056, EC 5.3.1.6). Catalysed by ribose 5-phosphate isomerase B: rpiB (CJ229_004710).

Citrate cycle, first carbon oxidation, oxaloacetate => 2-oxoglutarate (module M00010, complete in this genome)
1. Oxaloacetate + Acetyl-CoA => Citrate. Citrate + CoA <=> Acetyl-CoA + H2O + Oxaloacetate (R00351, EC 2.3.3.5). Catalysed by 2-methylcitrate synthase: citZ (CJ229_002625).
2. Citrate => Isocitrate. Citrate <=> cis-Aconitate + H2O (R01325, EC 4.2.1.3). Catalysed by aconitate hydratase A / 2-methylisocitrate dehydratase: acnA (CJ229_002365). Then: Isocitrate <=> cis-Aconitate + H2O (R01900, EC 4.2.1.3). Catalysed by aconitate hydratase A / 2-methylisocitrate dehydratase: acnA. Alternatively: Citrate <=> Isocitrate (R01324, EC 4.2.1.3). Catalysed by aconitate hydratase A / 2-methylisocitrate dehydratase: acnA.
3. Isocitrate => 2-Oxoglutarate. Isocitrate + NADP+ <=> Oxalosuccinate + NADPH + H+ (R01899, EC 1.1.1.42). Catalysed by isocitrate dehydrogenase: icd (CJ229_002620). Then: Oxalosuccinate <=> 2-Oxoglutarate + CO2 (R00268, EC 1.1.1.42). Catalysed by isocitrate dehydrogenase: icd. Alternatively: Isocitrate + NADP+ <=> 2-Oxoglutarate + CO2 + NADPH + H+ (R00267, EC 1.1.1.42). Catalysed by isocitrate dehydrogenase: icd.

Cysteine biosynthesis, serine => cysteine (module M00021, complete in this genome)
1. L-Serine => O-Acetyl-L-serine. L-Serine + Acetyl-CoA <=> O-Acetyl-L-serine + CoA (R00586, EC 2.3.1.30). Catalysed by serine O-acetyltransferase: cysE (CJ229_005490).
2. O-Acetyl-L-serine + Hydrogen sulfide => L-Cysteine. O-Acetyl-L-serine + Hydrogen sulfide <=> L-Cysteine + Acetate (R00897, EC 2.5.1.47). Catalysed by cysteine synthase: cysK (CJ229_005610).

Serine biosynthesis, glycerate-3P => serine (module M00020, partly present)
1. 3-Phospho-D-glycerate <=> 3-Phosphonooxypyruvate. 3-Phospho-D-glycerate + NAD+ <=> 3-Phosphonooxypyruvate + NADH + H+ (R01513, EC 1.1.1.95). Catalysed by D-3-phosphoglycerate dehydrogenase / 2-oxoglutarate reductase: CJ229_006420.
2. 3-Phosphonooxypyruvate <=> O-Phospho-L-serine. O-Phospho-L-serine + 2-Oxoglutarate <=> 3-Phosphonooxypyruvate + L-Glutamate (R04173, EC 2.6.1.52). Catalysed by phosphoserine aminotransferase: serC (CJ229_006415).
3. O-Phospho-L-serine => L-Serine. Reaction R00582. No gene is listed for this step.

Further reactions
  N-Succinyl-LL-2,6-diaminoheptanedioate => LL-2,6-Diaminoheptanedioate. N-Succinyl-LL-2,6-diaminoheptanedioate + H2O <=> Succinate + LL-2,6-Diaminoheptanedioate (R02734, EC 3.5.1.18). Catalysed by succinyl-diaminopimelate desuccinylase: pepV (CJ229_002950).
  L-Methionine => S-Adenosyl-L-methionine. Orthophosphate + Diphosphate + S-Adenosyl-L-methionine <=> ATP + L-Methionine + H2O (R00177, EC 2.5.1.6). Catalysed by S-adenosylmethionine synthetase: metK (CJ229_003025).
  S-Adenosyl-L-homocysteine => S-Ribosyl-L-homocysteine. S-Adenosyl-L-homocysteine + H2O <=> S-Ribosyl-L-homocysteine + Adenine (R00194, EC 3.2.2.9). Catalysed by adenosylhomocysteine nucleosidase: CJ229_001325.
  Indoleglycerol phosphate => L-Tryptophan. L-Serine + Indoleglycerol phosphate <=> L-Tryptophan + D-Glyceraldehyde 3-phosphate + H2O (R02722, EC 4.2.1.20). Catalysed by tryptophan synthase beta chain: trpB (CJ229_002265).
  L-Arginine => L-Ornithine + Urea. L-Arginine + H2O <=> L-Ornithine + Urea (R00551, EC 3.5.3.1). Catalysed by arginase: rocF (CJ229_007330).
  D-Fructose 6-phosphate <=> D-Fructose 1,6-bisphosphate. ATP + D-Fructose 6-phosphate <=> ADP + D-Fructose 1,6-bisphosphate (R00756, EC 2.7.1.11). Catalysed by 6-phosphofructokinase 1: pfkA (CJ229_002640).
  D-Fructose 1,6-bisphosphate <=> D-Glyceraldehyde 3-phosphate. D-Fructose 1,6-bisphosphate <=> Glycerone phosphate + D-Glyceraldehyde 3-phosphate (R01068, EC 4.1.2.13). Catalysed by fructose-bisphosphate aldolase, class I: CJ229_004320.
  Phenylpyruvate => L-Phenylalanine. L-Phenylalanine + 2-Oxoglutarate <=> Phenylpyruvate + L-Glutamate (R00694, EC 2.6.1.1). Catalysed by aspartate aminotransferase: CJ229_002040.
  3-(4-Hydroxyphenyl)pyruvate => L-Tyrosine. L-Tyrosine + 2-Oxoglutarate <=> 3-(4-Hydroxyphenyl)pyruvate + L-Glutamate (R00734, EC 2.6.1.1). Catalysed by aspartate aminotransferase: CJ229_002040.
  D-Ribose 5-phosphate => 5-Phospho-alpha-D-ribose 1-diphosphate. ATP + D-Ribose 5-phosphate <=> AMP + 5-Phospho-alpha-D-ribose 1-diphosphate (R01049, EC 2.7.6.1). Catalysed by ribose-phosphate pyrophosphokinase: CJ229_005670.
  L-Aspartate <=> Oxaloacetate. L-Aspartate + 2-Oxoglutarate <=> Oxaloacetate + L-Glutamate (R00355, EC 2.6.1.1). Catalysed by aspartate aminotransferase: CJ229_002040.
  Glycine <=> L-Serine. 5,10-Methylenetetrahydrofolate + Glycine + H2O <=> Tetrahydrofolate + L-Serine (R00945, EC 2.1.2.1). Catalysed by glycine hydroxymethyltransferase: glyA (CJ229_004700).
  L-Serine => Pyruvate. L-Serine <=> Pyruvate + Ammonia (R00220, EC 4.3.1.17). Catalysed by L-serine dehydratase: sdaAB (CJ229_000415), sdaAA (CJ229_000420).
  O-Phospho-L-serine => L-Cysteine. O-Phospho-L-serine + Hydrogen sulfide <=> L-Cysteine + Orthophosphate (R07274, EC 2.5.1.47). Catalysed by cysteine synthase: cysK.

Modules complete in this genome
  Lysine biosynthesis, DAP dehydrogenase pathway, aspartate => lysine (M00526)
  Cysteine biosynthesis, serine => cysteine (M00021)
  Shikimate pathway, phosphoenolpyruvate + erythrose-4P => chorismate (M00022)
  Citrate cycle, first carbon oxidation, oxaloacetate => 2-oxoglutarate (M00010)
  Glycolysis, core module involving three-carbon compounds (M00002)
  PRPP biosynthesis, ribose-5P => PRPP (M00005)
  Pentose phosphate pathway, non-oxidative phase, fructose-6P => ribose-5P (M00007)
